Pathway: Tryptophan metabolism - Staphylococcus aureus subsp. aureus SA268 (CA-MRSA)
KEGG pathway saug00380
Organism: Staphylococcus aureus subsp. aureus SA268 (CA-MRSA) (Prokaryotes > Bacteria > Bacilli > Staphylococcus)
Projected from a reference pathway through KEGG orthologs, so not all of it need apply to this organism.
Class: Metabolism > Amino acid metabolism

Reactions
- 3-Hydroxyanthranilate => Cinnavalininate. 2 3-Hydroxyanthranilate + 4 Oxygen <=> Cinnavalininate + 2 Superoxide + 2 Hydrogen peroxide + 2 H+ (R02670, EC 1.11.1.6). Catalysed by catalase: katA (SA268_1233).
- Indole-3-acetaldehyde => Indole-3-acetate. Indole-3-acetaldehyde + NAD+ + H2O <=> Indole-3-acetate + NADH + H+ (R02678, EC 1.2.1.3). Catalysed by aldehyde dehydrogenase (NAD+): SA268_0146, SA268_2035.
- 2-Oxoadipate => Glutaryl-CoA. 2-Oxoadipate + CoA + NAD+ <=> Glutaryl-CoA + CO2 + NADH + H+ (R01933, EC 1.2.1.-). Catalysed by dihydrolipoyl dehydrogenase: pdhD (SA268_0984), bfmBC (SA268_1477); 2-oxoglutarate dehydrogenase E2 component (dihydrolipoamide succinyltransferase): odhB (SA268_1308).
- Glutaryl-CoA => Crotonoyl-CoA. Glutaryl-CoA + Electron-transferring flavoprotein <=> Crotonoyl-CoA + Reduced electron-transferring flavoprotein + CO2 (R02488, EC 1.3.8.6). Catalysed by glutaryl-CoA dehydrogenase: fadD (SA268_0202).
- Acetoacetyl-CoA => Acetyl-CoA. 2 Acetyl-CoA <=> CoA + Acetoacetyl-CoA (R00238, EC 2.3.1.9). Catalysed by acetyl-CoA C-acetyltransferase: thl (SA268_0323), SA268_0529.
- 5-Hydroxyindoleacetaldehyde => 5-Hydroxyindoleacetate. 5-Hydroxyindoleacetaldehyde + NAD+ + H2O <=> 5-Hydroxyindoleacetate + H+ + NADH (R04903, EC 1.2.1.3). Catalysed by aldehyde dehydrogenase (NAD+): SA268_0146, SA268_2035.
